Purine metabolism in Dialister pneumosintes F0677
Subsystem of EMBL GEMs Dialister pneumosintes F0677, a genome-scale metabolic model of Dialister pneumosintes F0677. It holds 3 reactions and 1 gene.
The model file names no subsystems; reactions are grouped by the subsystem or pathway that their identifiers have in BiGG, VMH, KEGG or MetaCyc, so a group may be only a fragment of its pathway.

- ATP + Deoxyadenosine → ADP + DAMP + H+ in the cytosol. Deoxyadenosine kinase (EC 2.7.1.76), no gene assigned.
- ATP + Deoxyguanosine → ADP + DGMP + H+ in the cytosol. Deoxyguanosine kinase (EC 2.7.1.113, 2.7.1.145, 2.7.1.74), no gene assigned.
- ATP + IDP → ADP + ITP in the cytosol. Nucleoside diphosphate kinase  ATPIDP (EC 2.7.4.6), encoded by WP_022513406.1.